A KEGG organism pathway
Organism: Sulfitobacter sp. CB2047 (Prokaryotes > Bacteria > Alphaproteobacteria > Sulfitobacter)
The steps and any description are KEGG's general ones. This genome's genes are matched to them by orthology.
Only part of this genome's gene assignments is listed here.

## Reaction sequence 1
Step 1: Choline => Betaine aldehyde. Choline + Acceptor <=> Betaine aldehyde + Reduced acceptor (R01025, EC 1.1.99.1). Catalysed by choline dehydrogenase: betA (IV89_002388).
Step 2: Betaine aldehyde => Betaine. Betaine aldehyde + NAD+ + H2O <=> Betaine + NADH + 2 H+ (R02565, EC 1.2.1.8). Catalysed by betaine-aldehyde dehydrogenase: betB (IV89_002389). Alternatively: Betaine aldehyde + NADP+ + H2O <=> Betaine + NADPH + 2 H+ (R02566, EC 1.2.1.8). Catalysed by betaine-aldehyde dehydrogenase: betB.

## Further reactions
* 5,10-Methylenetetrahydrofolate <=> 5,10-Methenyltetrahydrofolate. 5,10-Methylenetetrahydrofolate + NADP+ <=> 5,10-Methenyltetrahydrofolate + NADPH (R01220, EC 1.5.1.5). Catalysed by methylenetetrahydrofolate dehydrogenase (NADP+) / methenyltetrahydrofolate cyclohydrolase: folD (IV89_002804).
* 5,10-Methenyltetrahydrofolate <=> 10-Formyltetrahydrofolate. 5,10-Methenyltetrahydrofolate + H2O <=> 10-Formyltetrahydrofolate + H+ (R01655, EC 3.5.4.9). Catalysed by methylenetetrahydrofolate dehydrogenase (NADP+) / methenyltetrahydrofolate cyclohydrolase: folD.
* Tetrahydrofolate <=> 5,10-Methylenetetrahydrofolate. [Protein]-S8-aminomethyldihydrolipoyllysine + Tetrahydrofolate <=> Dihydrolipoylprotein + 5,10-Methylenetetrahydrofolate + Ammonia (R04125, EC 2.1.2.10). Catalysed by glycine cleavage system T protein (aminomethyltransferase): gcvT (IV89_002958).
* 5,10-Methenyltetrahydrofolate => Folinic acid. Folinic acid <=> 5,10-Methenyltetrahydrofolate + H2O (R02300, EC 2.1.2.10). Catalysed by glycine cleavage system T protein (aminomethyltransferase): gcvT.
* 10-Formyltetrahydrofolate => Tetrahydrofolate. 10-Formyltetrahydrofolate + H2O <=> Formate + Tetrahydrofolate (R00944, EC 3.5.1.10). Catalysed by formyltetrahydrofolate deformylase: purU (IV89_003082).
* 10-Formyltetrahydrofolate <=> Tetrahydrofolate. 10-Formyltetrahydrofolate + 1-(5'-Phosphoribosyl)-5-amino-4-imidazolecarboxamide <=> Tetrahydrofolate + 1-(5'-Phosphoribosyl)-5-formamido-4-imidazolecarboxamide (R04560, EC 2.1.2.3). Catalysed by phosphoribosylaminoimidazolecarboxamide formyltransferase / IMP cyclohydrolase: purH (IV89_000654).

## Other genes on the map
* gcvP (IV89_002956): glycine cleavage system P protein (glycine dehydrogenase) [K00281; EC 1.4.4.2]
* lpdA (IV89_002088): dihydrolipoyl dehydrogenase [K00382; EC 1.8.1.4]
* lpdA (IV89_002896): dihydrolipoyl dehydrogenase [K00382; EC 1.8.1.4]
* gcvH (IV89_002957): glycine cleavage system H protein [K02437]

Name of this pathway: One carbon pool by folate - Sulfitobacter sp. CB2047
KEGG pathway sulb00670
Class: Metabolism > Metabolism of cofactors and vitamins

## Modules complete in this genome
* Betaine biosynthesis, choline => betaine (M00555)
* Glycine cleavage system (M00621)
